Pathway: Biosynthesis of cofactors - Haloferax denitrificans MBLA0123
KEGG pathway hdr01240
Organism: Haloferax denitrificans MBLA0123
The steps and any description are KEGG's general ones. This genome's genes are matched to them by orthology.
Only part of this genome's gene assignments is listed here.
Class: Pathway map

Reactions
  L-Glutamyl-tRNA(Glu) => (S)-4-Amino-5-oxopentanoate. L-Glutamyl-tRNA(Glu) + NADPH + H+ <=> (S)-4-Amino-5-oxopentanoate + tRNA(Glu) + NADP+ (R04109, EC 1.2.1.70). Catalysed by glutamyl-tRNA reductase: hemA (ACOZ39_10950).
  Porphobilinogen => Hydroxymethylbilane. 4 Porphobilinogen + H2O <=> Hydroxymethylbilane + 4 Ammonia (R00084, EC 2.5.1.61). Catalysed by hydroxymethylbilane synthase: hemC (ACOZ39_14560).
  Thiamin monophosphate => Thiamin diphosphate. ATP + Thiamin monophosphate <=> ADP + Thiamin diphosphate (R00617, EC 2.7.4.16). Catalysed by thiamine-monophosphate kinase: thiL (ACOZ39_13135).
  6-(Hydroxymethyl)-7,8-dihydropterin => Dihydropteroate. 6-(Hydroxymethyl)-7,8-dihydropterin + 4-Aminobenzoate <=> Dihydropteroate + H2O (R03066, EC 2.5.1.15). Catalysed by dihydropteroate synthase: folP (ACOZ39_07970).
  6-Hydroxymethyl-7,8-dihydropterin diphosphate => Dihydropteroate. 6-Hydroxymethyl-7,8-dihydropterin diphosphate + 4-Aminobenzoate <=> Diphosphate + Dihydropteroate (R03067, EC 2.5.1.15). Catalysed by dihydropteroate synthase: folP.
  UDP-glucose => UDP-glucuronate. UDP-glucose + H2O + 2 NAD+ <=> UDP-glucuronate + 2 NADH + 2 H+ (R00286, EC 1.1.1.22). Catalysed by UDPglucose 6-dehydrogenase: aglM (ACOZ39_06780).
  Orotate + 5-Phospho-alpha-D-ribose 1-diphosphate => Orotidine 5'-phosphate. Orotidine 5'-phosphate + Diphosphate <=> Orotate + 5-Phospho-alpha-D-ribose 1-diphosphate (R01870, EC 2.4.2.10). Catalysed by orotate phosphoribosyltransferase: pyrE (ACOZ39_00715).
  (2S)-Lactyl-2-diphospho-5'-guanosine + 7,8-Didemethyl-8-hydroxy-5-deazariboflavin => Coenzyme F420-0. 7,8-Didemethyl-8-hydroxy-5-deazariboflavin + (2S)-Lactyl-2-diphospho-5'-guanosine <=> Coenzyme F420-0 + GMP (R09398, EC 2.7.8.28). Catalysed by LPPG:FO 2-phospho-L-lactate transferase: cofD (ACOZ39_10110).
  L-Tyrosine => Tyramine. L-Tyrosine <=> Tyramine + CO2 (R00736, EC 4.1.1.25). Catalysed by tyrosine decarboxylase / aspartate 1-decarboxylase: mfnA (ACOZ39_03050).
  L-Aspartate => beta-Alanine. L-Aspartate <=> beta-Alanine + CO2 (R00489, EC 4.1.1.11). Catalysed by tyrosine decarboxylase / aspartate 1-decarboxylase: mfnA.
  GTP => (8S)-3',8-Cyclo-7,8-dihydroguanosine 5'-triphosphate. GTP + S-Adenosyl-L-methionine + Reduced acceptor <=> (8S)-3',8-Cyclo-7,8-dihydroguanosine 5'-triphosphate + 5'-Deoxyadenosine + L-Methionine + Acceptor (R09394, EC 4.1.99.22). Catalysed by GTP 3',8-cyclase: moaA (ACOZ39_08485).
  D-Ribose 5-phosphate + D-Glyceraldehyde 3-phosphate + L-Glutamine => Pyridoxal phosphate. D-Ribose 5-phosphate + D-Glyceraldehyde 3-phosphate + L-Glutamine <=> Pyridoxal phosphate + L-Glutamate + 3 H2O + Orthophosphate (R10089, EC 4.3.3.6). Catalysed by pyridoxal 5'-phosphate synthase pdxS subunit: pdxS (ACOZ39_10830).
  Thiamine => 5-(2-Hydroxyethyl)-4-methylthiazole + 4-Amino-5-hydroxymethyl-2-methylpyrimidine. Thiamine + H2O <=> 4-Amino-5-hydroxymethyl-2-methylpyrimidine + 5-(2-Hydroxyethyl)-4-methylthiazole + H+ (R02133, EC 3.5.99.2). Catalysed by thiaminase (transcriptional activator TenA): tenA (ACOZ39_16865).
  Enzyme N6-(dihydrolipoyl)lysine <=> Enzyme N6-(lipoyl)lysine. Enzyme N6-(dihydrolipoyl)lysine + NAD+ <=> Enzyme N6-(lipoyl)lysine + NADH + H+ (R07618, EC 1.8.1.4). Catalysed by dihydrolipoyl dehydrogenase: lpdA (ACOZ39_13820).
  Reduced FMN => Dimethylbenzimidazole. Reduced FMN + Oxygen <=> Dimethylbenzimidazole + D-Erythrose 4-phosphate + H2O (R09083, EC 1.13.11.79). Catalysed by 5,6-dimethylbenzimidazole synthase: bluB (ACOZ39_02185).

Modules complete in this genome
  Thiamine biosynthesis, archaea, AIR (+ NAD+) => TMP/TPP (M00896)
